phosphopantothenate biosynthesis III (archaebacteria) in Stanieria cyanosphaera
Subsystem of Stanieria-Cyanosphaera (paromita98/RECONSTRUCTION-OF-GENOME-SCALE-METABOLIC-MODEL), a genome-scale metabolic model of Stanieria cyanosphaera. It holds 3 reactions and 2 genes.

reaction | equation | compartment | EC | gene rule | PMID
rxn00905_c0: 2-dehydropantoate formaldehyde-lyase (3-methyl-2-oxobutanoate-forming) | Formaldehyde + 3-Methyl-2-oxobutanoate => 2-Dehydropantoate | cytosol | 2.1.2.11 | NC_019748_1_4300835_4301605 | -
rxn00912_c0: 5,10-Methylenetetrahydrofolate:3-methyl-2-oxobutanoate hydroxymethyltransferase | H2O + 5-10-Methylenetetrahydrofolate + 3-Methyl-2-oxobutanoate <=> Tetrahydrofolate + 2-Dehydropantoate | cytosol | 2.1.2.11 | NC_019748_1_4300835_4301605 | -
rxn16218_c0: (R)-4-phosphopantoate:beta-alanine ligase (AMP-forming) | ATP + beta-Alanine + (2R)-2-hydroxy-3,3-dimethyl-4-(phosphonatooxy)butanoate => PPi + 2 H+ + AMP + 4-phosphopantothenate | cytosol | 6.3.2.36 | NC_019748_1_4052243_4050717 | -